One subsystem of Mergem of iABA974 (mergem v1.1.0) (AzizBenA/iABA974_SoF1_GEM), a genome-scale metabolic model of an organism or community that the file does not name: 4 reactions and 6 genes.
The model file names no subsystems; reactions are grouped by the subsystem or pathway that their identifiers have in BiGG, VMH, KEGG or MetaCyc, so a group may be only a fragment of its pathway.

reaction | equation | compartment | EC | gene rule | PMID
Aminoacetaldehyde oxidation | Aminoacetaldehyde + H2O + Nicotinamide adenine dinucleotide <=> Glycine + 2 H+ + Nicotinamide adenine dinucleotide - reduced | cytosol | - | AAFOLC_16740 | -
Adenosine 5'-phosphosulfate reductase; | Adenosine 5'-phosphosulfate + Reduced thioredoxin => AMP + 2 H+ + Sulfite + Oxidized thioredoxin | cytosol | 1.8.4.10 | AAFOLC_11570 or (AAFOLC_05110 and AAFOLC_11570) or (AAFOLC_06860 and AAFOLC_11570) or (AAFOLC_11570 and AAFOLC_18240) | -
Adenosine 5  phosphosulfate reductase | Adenosine 5'-phosphosulfate + Glutaredoxin (reduced) => AMP + Glutaredoxin (oxidized) + 2 H+ + Sulfite | cytosol | - | AAFOLC_11570 or (AAFOLC_06580 and AAFOLC_11570) | -
FMNH2 dependent monooxygenase  pentanesulfonate | Reduced FMN + O2 + Pentanesulfonate => FMN + H2O + H+ + Pentanal + Sulfite | cytosol | - | - | -

Genes: AAFOLC_16740, AAFOLC_11570, AAFOLC_05110, AAFOLC_06860, AAFOLC_18240, AAFOLC_06580

Subsystem: Sulfur metabolism